bin6.mdl (vicru93/Community-scale-metabolic-modelling-in-AD): genome-scale metabolic model of an organism or community that the file does not name
File bin6.mdl.xml in the GitHub repository vicru93/Community-scale-metabolic-modelling-in-AD.

The model has 908 reactions, 929 metabolites and 1114 genes. Metabolites by compartment: cytosol 850, extracellular space 79.
The model file names no subsystems; reactions are grouped by the subsystem or pathway that their identifiers have in BiGG, VMH, KEGG or MetaCyc, so a group may be only a fragment of its pathway.

Subsystems (reactions, genes):
- Reactions with no subsystem: 107, 243
- Exchange and demand reactions: 82, 0
- Purine metabolism: 52, 59
- Pyrimidine metabolism: 46, 54
- Transport: 37, 84
- Fatty acid biosynthesis: 33, 31
- Glycerophospholipid metabolism: 31, 13
- Galactose metabolism: 20, 32
- Glycine, serine and threonine metabolism: 19, 40
- Alanine, aspartate and glutamate metabolism: 18, 52
- Porphyrin and chlorophyll metabolism: 18, 2
- Cysteine and methionine metabolism: 17, 24
- Pentose and glucuronate interconversions: 15, 21
- Nicotinate and nicotinamide metabolism: 15, 18
- Glycolysis / Gluconeogenesis: 15, 44
- Transport, Inner Membrane: 14, 99
- Pentose phosphate pathway: 14, 40
- Lysine biosynthesis: 14, 18
- Valine, leucine and isoleucine biosynthesis: 13, 18
- Arginine and proline metabolism: 12, 25
- Phenylalanine, tyrosine and tryptophan biosynthesis: 12, 19
- Amino sugar and nucleotide sugar metabolism: 12, 33
- Lipopolysaccharide biosynthesis: 12, 0
- Histidine metabolism: 11, 18
- Terpenoid backbone biosynthesis: 11, 14
- Ubiquinone and other terpenoid-quinone biosynthesis: 11, 6
- Transport, extracellular: 10, 18
- Alternate Carbon Metabolism: 10, 22
- One carbon pool by folate: 10, 13
- Pantothenate and CoA biosynthesis: 9, 17
- Peptidoglycan biosynthesis: 8, 10
- Starch and sucrose metabolism: 8, 21
- Nitrogen metabolism: 8, 10
- Fatty Acid Degradation: 8, 2
- Propanoate metabolism: 8, 16
- Citrate cycle (TCA cycle): 7, 12
- Murein Recycling: 7, 28
- Pyruvate metabolism: 7, 16
- Cofactor and Prosthetic Group Biosynthesis: 7, 2
- Inorganic Ion Transport and Metabolism: 6, 3
- Transport, Outer Membrane Porin: 5, 4
- Glyoxylate and dicarboxylate metabolism: 5, 6
- Fructose and mannose metabolism: 5, 6
- biotin biosynthesis I: 5, 7
- Oxidative Phosphorylation: 4, 10
- Valine, leucine and isoleucine degradation: 4, 3
- Transport, Mitochondrial: 4, 4
- Cysteine Metabolism: 3, 13
- Methane metabolism: 3, 6
- Carbon fixation in photosynthetic organisms: 3, 14
- Cell Envelope Biosynthesis: 3, 2
- Biotin metabolism: 3, 3
- D-Glutamine and D-glutamate metabolism: 3, 4
- Folate biosynthesis: 3, 3
- Thiamine metabolism: 3, 6
- Vitamin B6 metabolism: 3, 6
- superpathway of chorismate metabolism: 3, 0
- Amino Acid Metabolism: 2, 4
- Taurine and hypotaurine metabolism: 2, 6
- Phenylalanine metabolism: 2, 8
- Sulfur metabolism: 2, 8
- Riboflavin metabolism: 2, 1
- Murein Biosynthesis: 2, 16
- Butanoate metabolism: 2, 20
- Glutathione metabolism: 2, 2
- D-Alanine metabolism: 2, 10
- long-chain fatty acid activation: 2, 18
- Nucleotide Salvage Pathway: 2, 2
- Biosynthesis of siderophore group nonribosomal peptides: 1, 2
- (aminomethyl)phosphonate degradation: 1, 2
- 2-deoxy-D-glucose 6-phosphate degradation: 1, 1
- Selenoamino acid metabolism: 1, 2
- poly(ribitol phosphate) wall teichoic acid biosynthesis I (B. subtilis): 1, 2
- L-lysine biosynthesis I: 1, 2
- Teichoic acid biosynthesis: 1, 4
- Streptomycin biosynthesis: 1, 4
- Peptidoglycan Metabolism: 1, 2
- Purine and Pyrimidine Biosynthesis: 1, 2
- superoxide radicals degradation: 1, 2
- Oxidoreduction of electron transfer metabolites: 1, 2
- Lipids: 1, 2
- heterolactic fermentation: 1, 2
- Tyrosine metabolism: 1, 2
- Methionine Metabolism: 1, 2
- Transport, Nuclear: 1, 2
- aerobic respiration I (cytochrome c): 1, 6
- acetoin degradation: 1, 1
- ophiobolin F biosynthesis: 1, 4
- enterobacterial common antigen biosynthesis: 1, 2
- pyruvate fermentation to hexanol (engineered): 1, 2
- Inositol phosphate metabolism: 1, 2
- Glycerolipid metabolism: 1, 2
- Nucleotide Metabolism: 1, 2
- Aminobenzoate degradation: 1, 2
- sedoheptulose bisphosphate bypass: 1, 4
- Fatty acid activation: 1, 18
- Sphingolipid metabolism: 1, 2
- S-methyl-5'-thioadenosine degradation III: 1, 1
- superpathway of branched chain amino acid biosynthesis: 1, 2
- biotin biosynthesis II: 1, 2
- methylerythritol phosphate pathway I: 1, 2
- lipoate biosynthesis and incorporation III (Bacillus): 1, 2
- thioredoxin pathway: 1, 2
- thiazole biosynthesis I (facultative anaerobic bacteria): 1, 2
- glycogen degradation I: 1, 4
- thiazole component of thiamine diphosphate biosynthesis I: 1, 6
- Transport, Endoplasmic Reticular: 1, 0
- Lysine degradation: 1, 0
- Tryptophan metabolism: 1, 0
- aminopropanol phosphate biosynthesis II: 1, 0
- L-lysine degradation VII: 1, 0
- superpathway of (Kdo)2-lipid A biosynthesis: 1, 0
- Fatty acid elongation: 1, 0
- superpathway of phospholipid biosynthesis I (bacteria): 1, 0
- Fatty acid oxidation: 1, 0
- Fatty Acid Metabolism: 1, 0
- Citric Acid Cycle: 1, 0
- rubber biosynthesis: 1, 0

Biomass reaction GramNegativeBiomass: 0.0121667 DNA + 0.544167 Protein + 0.191167 mRNA + 0.00160004 CoA + 0.00160004 ACP + 0.00160004 NAD + 0.00160004 NADP + 0.00160004 K+ + 0.00160004 Mg + 0.00160004 fe3 + 0.00160004 Ca2+ + 0.00160004 Cl- + 0.00160004 Co2+ + 0.00160004 Cu2+ + 0.00160004 FAD + 0.00160004 Fe2+ + 0.00160004 Mn2+ + 0.00160004 Sulfate + 0.00160004 Zn2+ + 0.00160004 Pyridoxal phosphate + 0.00160004 Riboflavin + 0.00160004 S-Adenosyl-L-methionine + 0.00160004 10-Formyltetrahydrofolate + 0.00160004 Tetrahydrofolate + 0.00160004 5-Methyltetrahydrofolate + 0.00160004 GSH + 0.00160004 Heme + 0.00160004 Siroheme + 0.00160004 Spermidine + 0.00160004 Putrescine + 0.00160004 TPP + 0.00160004 Ubiquinone-8 + 0.00160004 2-Demethylmenaquinone 8 + 0.00160004 Menaquinone 8 + 0.00160004 Calomide + 0.0248035 Stearoylcardiolipin (B. subtilis) + 0.0248035 Phosphatidylglycerol dioctadecanoyl + 0.0248035 phosphatidylethanolamine dioctadecanoyl + 0.0320793 Lauroyl-KDO2-lipid IV(A) + 0.0320793 Bactoprenyl diphosphate + 0.0320793 Peptidoglycan polymer (n subunits) + 40 ATP + 40 H2O => 0.00160004 apo-ACP + 39.9984 Phosphate + 0.00160004 Dimethylbenzimidazole + 0.00160004 Cobinamide + 0.0320793 Peptidoglycan polymer (n-1 subunits) + 40 ADP + 40 H+ + Biomass